Fischerella-sp-NIES-3754 (paromita98/RECONSTRUCTION-OF-GENOME-SCALE-METABOLIC-MODEL): pyruvate fermentation to propanoate I
Organism: an organism or community that the file does not name
8 reactions and 3 genes.

reaction | equation | compartment | EC | gene rule | PMID
(S)-malate:NAD+ oxidoreductase | NAD + L-Malate <-> H+ + NADH + Oxaloacetate | cytosol | 1.1.1.37 | NZ_AP017305_1_1055208_1056068 | -
(S)-malate hydro-lyase (fumarate-forming) | L-Malate <-> H2O + Fumarate | cytosol | 4.2.1.2 | NZ_AP017305_1_2090462_2089098 | -
fumarate reductase | Fumarate + Menaquinol 8 -> Succinate + Menaquinone 8 | cytosol | 1.3.5.1 | - | -
fumarate reductase complex (i.e. FRD, involved in anaerobic respiration, repressed in aerobic respiration) | Succinate + Ubiquinone-8 -> Fumarate + Ubiquinol-8 | cytosol | 1.3.5.1 | NZ_AP017305_1_199129_200775 | -
fumarate reductase | Fumarate + 2-Demethylmenaquinol 8 -> Succinate + 2-Demethylmenaquinone 8 | cytosol | 1.3.5.1 | - | -
Succinic dehydrogenase | Succinate + Ubiquinone-6 -> Fumarate + Ubiquinol-6 | cytosol | 1.3.5.1 | NZ_AP017305_1_199129_200775 | -
succinate dehydrogenase (menaquinol 7:0 proton) | Fumarate [cytosol] + mql7 [extracellular space] <-> Succinate [cytosol] + Menaquinone 7 [extracellular space] | several | 1.3.5.1 | - | -
succinate dehydrogenase (methylmenaquinol 7: 0proton) | Fumarate [cytosol] + methymenaquinol 7 [extracellular space] -> Succinate [cytosol] + methylmenaquinone 7 [extracellular space] | several | 1.3.5.1 | - | -